One subsystem of Mus musculus (BaloniLab/iMiceBrain), a genome-scale metabolic model of Mus musculus: 1676 reactions and 267 genes (part 6 of 10).

790. Y+LAT2 Utilized transport
   Sodium [extracellular] + L-Citrulline [cytoplasm] + L-Phenylalanine [extracellular] -> Sodium [cytoplasm] + L-Phenylalanine [cytoplasm] + L-Citrulline [extracellular]
   Genes: Slc7a6

791. Transport of Phenylalanine by y+LAT1 or y+LAT2 with co-transporter of h in small intestine and kidney
   H+ [extracellular] + L-Arginine [cytoplasm] + L-Phenylalanine [extracellular] -> H+ [cytoplasm] + L-Arginine [extracellular] + L-Phenylalanine [cytoplasm]
   Genes: (Slc3a2 and Slc7a6) or (Slc7a7 and Slc3a2)

792. Amino Acid-Polyamine-Organocation (APC) TCDB:2.A.3.8.1
   L-Threonine [cytoplasm] + L-Tryptophan [extracellular] <-> L-Threonine [extracellular] + L-Tryptophan [cytoplasm]
   Genes: Slc7a5

793. L-threonine  via sodium symport
   Sodium [extracellular] + L-Threonine [extracellular] -> Sodium [cytoplasm] + L-Threonine [cytoplasm]
   Genes: Slc6a14 or Slc38a1 or Slc38a2 or (Slc6a19 and Cltrn) or (Slc6a19 and Ace2)

794. Amino Acid-Polyamine-Organocation (APC) TCDB:2.A.3.8.1
   L-Threonine [cytoplasm] + L-Tyrosine [extracellular] <-> L-Threonine [extracellular] + L-Tyrosine [cytoplasm]
   Genes: Slc7a5

795. Amino Acid-Polyamine-Organocation (APC) TCDB:2.A.3.8.1
   L-Threonine [cytoplasm] + L-Proline [extracellular] <-> L-Threonine [extracellular] + L-Proline [cytoplasm]
   Genes: Slc7a5

796. Amino Acid-Polyamine-Organocation (APC) TCDB:2.A.3.8.1
   L-Proline [cytoplasm] + L-Tryptophan [extracellular] <-> L-Tryptophan [cytoplasm] + L-Proline [extracellular]
   Genes: Slc7a5

797. Amino Acid-Polyamine-Organocation (APC) TCDB:2.A.3.8.1
   L-Proline [cytoplasm] + L-Tyrosine [extracellular] <-> L-Tyrosine [cytoplasm] + L-Proline [extracellular]
   Genes: Slc7a5

798. Amino Acid-Polyamine-Organocation (APC) TCDB:2.A.3.8.1
   L-Proline [extracellular] + L-Valine [cytoplasm] <-> L-Proline [cytoplasm] + L-Valine [extracellular]
   Genes: Slc7a5

799. Y+LAT2 Utilized transport
   Sodium [extracellular] + L-Serine [extracellular] + L-Proline [cytoplasm] -> Sodium [cytoplasm] + L-Serine [cytoplasm] + L-Proline [extracellular]
   Genes: Slc7a6

800. Y+LAT2 Utilized transport
   Sodium [extracellular] + L-Serine [cytoplasm] + L-Proline [extracellular] -> Sodium [cytoplasm] + L-Serine [extracellular] + L-Proline [cytoplasm]
   Genes: Slc7a6

801. Y+LAT2 Utilized transport
   Sodium [extracellular] + L-Proline [cytoplasm] + L-Tryptophan [extracellular] -> Sodium [cytoplasm] + L-Tryptophan [cytoplasm] + L-Proline [extracellular]
   Genes: Slc7a6

802. Y+LAT2 Utilized transport
   Sodium [extracellular] + L-Tryptophan [cytoplasm] + L-Proline [extracellular] -> Sodium [cytoplasm] + L-Proline [cytoplasm] + L-Tryptophan [extracellular]
   Genes: Slc7a6

803. Y+LAT2 Utilized transport
   Sodium [extracellular] + L-Proline [cytoplasm] + L-Tyrosine [extracellular] -> Sodium [cytoplasm] + L-Tyrosine [cytoplasm] + L-Proline [extracellular]
   Genes: Slc7a6

804. Y+LAT2 Utilized transport
   Sodium [extracellular] + L-Tyrosine [cytoplasm] + L-Proline [extracellular] -> Sodium [cytoplasm] + L-Proline [cytoplasm] + L-Tyrosine [extracellular]
   Genes: Slc7a6

805. Y+LAT2 Utilized transport
   Sodium [extracellular] + L-Proline [cytoplasm] + L-Valine [extracellular] -> Sodium [cytoplasm] + L-Proline [extracellular] + L-Valine [cytoplasm]
   Genes: Slc7a6

806. Y+LAT2 Utilized transport
   Sodium [extracellular] + L-Proline [extracellular] + L-Valine [cytoplasm] -> Sodium [cytoplasm] + L-Proline [cytoplasm] + L-Valine [extracellular]
   Genes: Slc7a6

807. Y+LAT2 Utilized transport
   Sodium [extracellular] + L-Threonine [extracellular] + L-Proline [cytoplasm] -> Sodium [cytoplasm] + L-Threonine [cytoplasm] + L-Proline [extracellular]
   Genes: Slc7a6

808. Y+LAT2 Utilized transport
   Sodium [extracellular] + L-Threonine [cytoplasm] + L-Proline [extracellular] -> Sodium [cytoplasm] + L-Threonine [extracellular] + L-Proline [cytoplasm]
   Genes: Slc7a6

809. PROt4 LPAREN 2 RPAREN r
   2 Sodium [extracellular] + L-Proline [extracellular] <-> 2 Sodium [cytoplasm] + L-Proline [cytoplasm]
   Genes: Slc6a7

810. Aspartate intake by system ASCT-1 transporter
   Sodium [extracellular] + L-Aspartate [extracellular] + L-Proline [cytoplasm] -> Sodium [cytoplasm] + L-Aspartate [cytoplasm] + L-Proline [extracellular]
   Genes: Slc1a4

811. Diffusion of aspartate into blood
   L-Aspartate [cytoplasm] -> L-Aspartate [extracellular]

812. L-aspartate transport via Na, H symport and K antiport
   H+ [extracellular] + 3 Sodium [extracellular] + Potassium [cytoplasm] + L-Aspartate [extracellular] -> H+ [cytoplasm] + 3 Sodium [cytoplasm] + L-Aspartate [cytoplasm] + Potassium [extracellular]
   Genes: Slc1a6 or Slc1a1 or Slc1a3 or Slc1a2 or Slc1a7

813. Na+/K+ Exchanging ATPase, EC 3.6.3.9
   H2O [cytoplasm] + ATP [cytoplasm] + Sodium [cytoplasm] + Potassium [extracellular] -> ADP [cytoplasm] + H+ [cytoplasm] + Orthophosphate [cytoplasm] + Sodium [extracellular] + Potassium [cytoplasm]
   Genes: (Atp1b1 and Atp1a3) or (Atp1a2 and Atp1b4) or (Atp1b3 and Atp1a1) or (Atp1b1 and Atp1a4) or (Atp1b2 and Atp1a3) or (Atp1b2 and Atp1a1) or (Atp1b2 and Atp1a2) or (Atp1b1 and Atp1a1) or (Atp1b4 and Atp1a1) or (Atp1a4 and Atp1b4) or (Atp1b1 and Atp1a2)

814. D-aspartate transport via Na, H symport and K antiport
   H+ [extracellular] + 3 Sodium [extracellular] + D-Aspartate [extracellular] + Potassium [cytoplasm] -> H+ [cytoplasm] + 3 Sodium [cytoplasm] + D-Aspartate [cytoplasm] + Potassium [extracellular]
   Genes: Slc1a6 or Slc1a1 or Slc1a3 or Slc1a2 or Slc1a7

815. D-aspartate transport, extracellular
   D-Aspartate [cytoplasm] <-> D-Aspartate [extracellular]

816. Na+/Ca2+-K+ exchange
   4 Sodium [cytoplasm] + Potassium [extracellular] + Calcium [extracellular] <-> 4 Sodium [extracellular] + Potassium [cytoplasm] + Calcium [cytoplasm]
   Genes: Slc24a4 or Slc24a3 or Slc24a1 or Slc24a2

817. Ca ATPase
   H2O [cytoplasm] + ATP [cytoplasm] + Calcium [cytoplasm] -> ADP [cytoplasm] + Orthophosphate [cytoplasm] + H+ [extracellular] + Calcium [extracellular]
   Genes: Atp2b3 or Atp2b2 or Atp2b1 or Atp2b4

818. Calcium / sodium antiporter (1:3), reversible
   3 Sodium [extracellular] + Calcium [cytoplasm] <-> 3 Sodium [cytoplasm] + Calcium [extracellular]
   Genes: Slc8a3 or Slc8a1 or Slc8a2

819. Na+/Ca2+-NH4+ exchange
   4 Sodium [cytoplasm] + Ammonium [extracellular] + Calcium [extracellular] <-> Ammonium [cytoplasm] + 4 Sodium [extracellular] + Calcium [cytoplasm]
   Genes: Slc24a1 or Slc24a2

820. Glutamate transport via Na, H symport and K antiport
   H+ [extracellular] + 3 Sodium [extracellular] + Potassium [cytoplasm] + L-Glutamate [extracellular] -> H+ [cytoplasm] + 3 Sodium [cytoplasm] + L-Glutamate [cytoplasm] + Potassium [extracellular]
   Genes: Slc1a6 or Slc1a1 or Slc1a3 or Slc1a2 or Slc1a7

821. L-cystine/L-glutamate exchanger
   L-Glutamate [cytoplasm] + L-Cystine [extracellular] -> L-Cystine [cytoplasm] + L-Glutamate [extracellular]
   Genes: Slc7a11 and Slc3a2

822. Na+/glutamate symport
   Sodium [extracellular] + L-Glutamate [extracellular] -> Sodium [cytoplasm] + L-Glutamate [cytoplasm]
   Genes: Slc38a3

823. L-glutamate secretion via secretory vesicle (ATP driven), EC 3.6.3.21
   H2O [cytoplasm] + ATP [cytoplasm] + L-Glutamate [cytoplasm] -> ADP [cytoplasm] + H+ [cytoplasm] + Orthophosphate [cytoplasm] + L-Glutamate [extracellular]
   Genes: Slc17a6 or Slc17a8 or Slc17a7

824. Glutamate intake by system ASCT-1 transporter
   Sodium [extracellular] + L-Glutamate [extracellular] + L-Proline [cytoplasm] -> Sodium [cytoplasm] + L-Glutamate [cytoplasm] + L-Proline [extracellular]
   Genes: Slc1a4

825. Orotate-Glutamate Antiport
   L-Glutamate [cytoplasm] + Orotate [extracellular] <-> L-Glutamate [extracellular] + Orotate [cytoplasm]
   Genes: Slc22a7

826. Y+LAT2 Utilized transport
   Sodium [extracellular] + L-Lysine [cytoplasm] + L-Proline [extracellular] -> Sodium [cytoplasm] + L-Lysine [extracellular] + L-Proline [cytoplasm]
   Genes: Slc7a6

827. Transport of Proline via Pat4
   L-Proline [extracellular] <-> L-Proline [cytoplasm]
   Genes: Slc36a4

828. Proline oxidase  L proline  NAD, EC 1.5.1.2, 1.5.99.8
   NAD+ + L-Proline -> 2 H+ + NADH + 1-Pyrroline-5-Carboxylate  (cytoplasm)
   Genes: Prodh2

829. L proline reversible transport via proton symport
   H+ [extracellular] + L-Proline [extracellular] <-> H+ [cytoplasm] + L-Proline [cytoplasm]
   Genes: Slc36a2 or Slc36a1

830. Y+LAT2 Utilized transport
   Sodium [extracellular] + L-Arginine [cytoplasm] + L-Proline [extracellular] -> Sodium [cytoplasm] + L-Arginine [extracellular] + L-Proline [cytoplasm]
   Genes: Slc7a6

831. Y+LAT2 Utilized transport
   Sodium [extracellular] + Ornithine [cytoplasm] + L-Proline [extracellular] -> Sodium [cytoplasm] + Ornithine [extracellular] + L-Proline [cytoplasm]
   Genes: Slc7a6

832. Y+LAT2 Utilized transport
   Sodium [extracellular] + L-Histidine [cytoplasm] + L-Proline [extracellular] -> Sodium [cytoplasm] + L-Histidine [extracellular] + L-Proline [cytoplasm]
   Genes: Slc7a6

833. Y+LAT2 Utilized transport
   Sodium [extracellular] + L-Citrulline [cytoplasm] + L-Proline [extracellular] -> Sodium [cytoplasm] + L-Proline [cytoplasm] + L-Citrulline [extracellular]
   Genes: Slc7a6

834. HMR 9617
   Sodium [extracellular] + Chloride [extracellular] + L-Proline [extracellular] -> Sodium [cytoplasm] + Chloride [cytoplasm] + L-Proline [cytoplasm]
   Genes: Slc6a7

835. Potassium transport via uniport (facilitated diffusion)
   Potassium [cytoplasm] -> Potassium [extracellular]
   Genes: (Kcnj8 and Abcc8) or (Kcnj8 and Abcc9) or (Kcnj11 and Abcc8) or (Kcnj11 and Abcc9)

836. Major Facilitator(MFS) TCDB:2.A.18.6.3
   Sodium [extracellular] + L-Aspartate [extracellular] -> Sodium [cytoplasm] + L-Aspartate [cytoplasm]
   Genes: Slc38a3

837. Amino Acid-Polyamine-Organocation (APC) TCDB:2.A.3.8.1
   L-Threonine [cytoplasm] + L-Valine [extracellular] <-> L-Threonine [extracellular] + L-Valine [cytoplasm]
   Genes: Slc7a5

838. Y+LAT2 Utilized transport
   Sodium [extracellular] + L-Threonine [extracellular] + L-Tryptophan [cytoplasm] -> Sodium [cytoplasm] + L-Threonine [cytoplasm] + L-Tryptophan [extracellular]
   Genes: Slc7a6

839. Y+LAT2 Utilized transport
   Sodium [extracellular] + L-Threonine [cytoplasm] + L-Methionine [extracellular] -> Sodium [cytoplasm] + L-Threonine [extracellular] + L-Methionine [cytoplasm]
   Genes: Slc7a6

840. Y+LAT2 Utilized transport
   Sodium [extracellular] + L-Threonine [extracellular] + L-Tyrosine [cytoplasm] -> Sodium [cytoplasm] + L-Threonine [cytoplasm] + L-Tyrosine [extracellular]
   Genes: Slc7a6

841. Y+LAT2 Utilized transport
   Sodium [extracellular] + L-Threonine [cytoplasm] + L-Tryptophan [extracellular] -> Sodium [cytoplasm] + L-Threonine [extracellular] + L-Tryptophan [cytoplasm]
   Genes: Slc7a6

842. Y+LAT2 Utilized transport
   Sodium [extracellular] + L-Threonine [extracellular] + L-Valine [cytoplasm] -> Sodium [cytoplasm] + L-Threonine [cytoplasm] + L-Valine [extracellular]
   Genes: Slc7a6

843. Y+LAT2 Utilized transport
   Sodium [extracellular] + L-Threonine [cytoplasm] + L-Tyrosine [extracellular] -> Sodium [cytoplasm] + L-Threonine [extracellular] + L-Tyrosine [cytoplasm]
   Genes: Slc7a6

844. Y+LAT2 Utilized transport
   Sodium [extracellular] + L-Threonine [extracellular] + L-Lysine [cytoplasm] -> Sodium [cytoplasm] + L-Threonine [cytoplasm] + L-Lysine [extracellular]
   Genes: Slc7a6

845. Y+LAT2 Utilized transport
   Sodium [extracellular] + L-Threonine [cytoplasm] + L-Valine [extracellular] -> Sodium [cytoplasm] + L-Threonine [extracellular] + L-Valine [cytoplasm]
   Genes: Slc7a6

846. Y+LAT2 Utilized transport
   Sodium [extracellular] + L-Threonine [extracellular] + L-Arginine [cytoplasm] -> Sodium [cytoplasm] + L-Threonine [cytoplasm] + L-Arginine [extracellular]
   Genes: Slc7a6

847. Y+LAT2 Utilized transport
   Sodium [extracellular] + Ornithine [cytoplasm] + L-Threonine [extracellular] -> Sodium [cytoplasm] + L-Threonine [cytoplasm] + Ornithine [extracellular]
   Genes: Slc7a6

848. Y+LAT2 Utilized transport
   Sodium [extracellular] + L-Threonine [extracellular] + L-Histidine [cytoplasm] -> Sodium [cytoplasm] + L-Threonine [cytoplasm] + L-Histidine [extracellular]
   Genes: Slc7a6

849. Y+LAT2 Utilized transport
   Sodium [extracellular] + L-Threonine [extracellular] + L-Citrulline [cytoplasm] -> Sodium [cytoplasm] + L-Threonine [cytoplasm] + L-Citrulline [extracellular]
   Genes: Slc7a6

850. L-valine transport via diffusion (extracellular to cytosol)
   L-Valine [extracellular] <-> L-Valine [cytoplasm]
   Genes: Slc43a1 or Slc43a2

851. Amino Acid-Polyamine-Organocation (APC) TCDB:2.A.3.8.1
   L-Tryptophan [extracellular] + L-Valine [cytoplasm] <-> L-Tryptophan [cytoplasm] + L-Valine [extracellular]
   Genes: Slc7a5

852. Amino Acid-Polyamine-Organocation (APC) TCDB:2.A.3.8.1
   L-Tyrosine [cytoplasm] + L-Tryptophan [extracellular] <-> L-Tryptophan [cytoplasm] + L-Tyrosine [extracellular]
   Genes: Slc7a5

853. Y+LAT2 Utilized transport
   Sodium [extracellular] + L-Serine [extracellular] + L-Tryptophan [cytoplasm] -> Sodium [cytoplasm] + L-Serine [cytoplasm] + L-Tryptophan [extracellular]
   Genes: Slc7a6

854. Y+LAT2 Utilized transport
   Sodium [extracellular] + L-Serine [cytoplasm] + L-Tyrosine [extracellular] -> Sodium [cytoplasm] + L-Serine [extracellular] + L-Tyrosine [cytoplasm]
   Genes: Slc7a6

855. Y+LAT2 Utilized transport
   Sodium [extracellular] + L-Serine [extracellular] + L-Tyrosine [cytoplasm] -> Sodium [cytoplasm] + L-Serine [cytoplasm] + L-Tyrosine [extracellular]
   Genes: Slc7a6

856. Y+LAT2 Utilized transport
   Sodium [extracellular] + L-Serine [cytoplasm] + L-Valine [extracellular] -> Sodium [cytoplasm] + L-Serine [extracellular] + L-Valine [cytoplasm]
   Genes: Slc7a6

857. Y+LAT2 Utilized transport
   Sodium [extracellular] + L-Serine [extracellular] + L-Valine [cytoplasm] -> Sodium [cytoplasm] + L-Serine [cytoplasm] + L-Valine [extracellular]
   Genes: Slc7a6

858. Amino Acid-Polyamine-Organocation (APC) TCDB:2.A.3.8.1
   L-Tyrosine [extracellular] + L-Valine [cytoplasm] <-> L-Tyrosine [cytoplasm] + L-Valine [extracellular]
   Genes: Slc7a5

859. L-tyrosine transport
   L-Tyrosine [extracellular] <-> L-Tyrosine [cytoplasm]
   Genes: Slc16a10

860. Y+LAT2 Utilized transport
   Sodium [extracellular] + L-Tyrosine [cytoplasm] + L-Tryptophan [extracellular] -> Sodium [cytoplasm] + L-Tryptophan [cytoplasm] + L-Tyrosine [extracellular]
   Genes: Slc7a6

861. Y+LAT2 Utilized transport
   Sodium [extracellular] + L-Tryptophan [cytoplasm] + L-Tyrosine [extracellular] -> Sodium [cytoplasm] + L-Tyrosine [cytoplasm] + L-Tryptophan [extracellular]
   Genes: Slc7a6

862. Y+LAT2 Utilized transport
   Sodium [extracellular] + L-Tryptophan [extracellular] + L-Valine [cytoplasm] -> Sodium [cytoplasm] + L-Tryptophan [cytoplasm] + L-Valine [extracellular]
   Genes: Slc7a6

863. Y+LAT2 Utilized transport
   Sodium [extracellular] + L-Tryptophan [cytoplasm] + L-Valine [extracellular] -> Sodium [cytoplasm] + L-Tryptophan [extracellular] + L-Valine [cytoplasm]
   Genes: Slc7a6

864. Y+LAT2 Utilized transport
   Sodium [extracellular] + L-Lysine [cytoplasm] + L-Tryptophan [extracellular] -> Sodium [cytoplasm] + L-Lysine [extracellular] + L-Tryptophan [cytoplasm]
   Genes: Slc7a6

865. Transport of 3-Hydroxy-L-Kynurenine
   L-Tryptophan [cytoplasm] + 3-Hydroxy-L-Kynurenine [extracellular] <-> 3-Hydroxy-L-Kynurenine [cytoplasm] + L-Tryptophan [extracellular]
   Genes: Slc7a5

866. Y+LAT2 Utilized transport
   Sodium [extracellular] + Ornithine [cytoplasm] + L-Tryptophan [extracellular] -> Sodium [cytoplasm] + L-Tryptophan [cytoplasm] + Ornithine [extracellular]
   Genes: Slc7a6

867. L-tryptophan transport
   L-Tryptophan [extracellular] <-> L-Tryptophan [cytoplasm]
   Genes: Slc36a4 or Slc16a10

868. Y+LAT2 Utilized transport
   Sodium [extracellular] + L-Histidine [cytoplasm] + L-Tryptophan [extracellular] -> Sodium [cytoplasm] + L-Histidine [extracellular] + L-Tryptophan [cytoplasm]
   Genes: Slc7a6

869. Y+LAT2 Utilized transport
   Sodium [extracellular] + L-Citrulline [cytoplasm] + L-Tryptophan [extracellular] -> Sodium [cytoplasm] + L-Tryptophan [cytoplasm] + L-Citrulline [extracellular]
   Genes: Slc7a6

870. Y+LAT2 Utilized transport
   Sodium [extracellular] + L-Tyrosine [extracellular] + L-Valine [cytoplasm] -> Sodium [cytoplasm] + L-Tyrosine [cytoplasm] + L-Valine [extracellular]
   Genes: Slc7a6

871. Y+LAT2 Utilized transport
   Sodium [extracellular] + L-Tyrosine [cytoplasm] + L-Valine [extracellular] -> Sodium [cytoplasm] + L-Tyrosine [extracellular] + L-Valine [cytoplasm]
   Genes: Slc7a6

872. Y+LAT2 Utilized transport
   Sodium [extracellular] + L-Lysine [cytoplasm] + L-Tyrosine [extracellular] -> Sodium [cytoplasm] + L-Lysine [extracellular] + L-Tyrosine [cytoplasm]
   Genes: Slc7a6

873. Y+LAT2 Utilized transport
   Sodium [extracellular] + L-Arginine [cytoplasm] + L-Tyrosine [extracellular] -> Sodium [cytoplasm] + L-Arginine [extracellular] + L-Tyrosine [cytoplasm]
   Genes: Slc7a6

874. Y+LAT2 Utilized transport
   Sodium [extracellular] + Ornithine [cytoplasm] + L-Tyrosine [extracellular] -> Sodium [cytoplasm] + L-Tyrosine [cytoplasm] + Ornithine [extracellular]
   Genes: Slc7a6

875. Y+LAT2 Utilized transport
   Sodium [extracellular] + L-Histidine [cytoplasm] + L-Tyrosine [extracellular] -> Sodium [cytoplasm] + L-Histidine [extracellular] + L-Tyrosine [cytoplasm]
   Genes: Slc7a6

876. Y+LAT2 Utilized transport
   Sodium [extracellular] + L-Citrulline [cytoplasm] + L-Tyrosine [extracellular] -> Sodium [cytoplasm] + L-Tyrosine [cytoplasm] + L-Citrulline [extracellular]
   Genes: Slc7a6

877. Y+LAT2 Utilized transport
   Sodium [extracellular] + L-Lysine [cytoplasm] + L-Valine [extracellular] -> Sodium [cytoplasm] + L-Lysine [extracellular] + L-Valine [cytoplasm]
   Genes: Slc7a6

878. Y+LAT2 Utilized transport
   Sodium [extracellular] + L-Arginine [cytoplasm] + L-Valine [extracellular] -> Sodium [cytoplasm] + L-Arginine [extracellular] + L-Valine [cytoplasm]
   Genes: Slc7a6

879. Y+LAT2 Utilized transport
   Sodium [extracellular] + Ornithine [cytoplasm] + L-Valine [extracellular] -> Sodium [cytoplasm] + Ornithine [extracellular] + L-Valine [cytoplasm]
   Genes: Slc7a6

880. Y+LAT2 Utilized transport
   Sodium [extracellular] + L-Histidine [cytoplasm] + L-Valine [extracellular] -> Sodium [cytoplasm] + L-Histidine [extracellular] + L-Valine [cytoplasm]
   Genes: Slc7a6

881. Y+LAT2 Utilized transport
   Sodium [extracellular] + L-Citrulline [cytoplasm] + L-Valine [extracellular] -> Sodium [cytoplasm] + L-Valine [cytoplasm] + L-Citrulline [extracellular]
   Genes: Slc7a6

882. Y+LAT2 Utilized transport
   Sodium [extracellular] + L-Serine [extracellular] + L-Citrulline [cytoplasm] -> Sodium [cytoplasm] + L-Serine [cytoplasm] + L-Citrulline [extracellular]
   Genes: Slc7a6

883. L serine reversible transport via proton symport
   H+ [extracellular] + L-Serine [extracellular] -> H+ [cytoplasm] + L-Serine [cytoplasm]
   Genes: Slc36a1

884. Y+LAT2 Utilized transport
   Sodium [extracellular] + Ornithine [cytoplasm] + L-Methionine [extracellular] -> Sodium [cytoplasm] + L-Methionine [cytoplasm] + Ornithine [extracellular]
   Genes: Slc7a6

885. Y+LAT2 Utilized transport
   Sodium [extracellular] + Ornithine [cytoplasm] + L-Cysteine [extracellular] -> Sodium [cytoplasm] + L-Cysteine [cytoplasm] + Ornithine [extracellular]
   Genes: Slc7a6

886. Y+LAT2 Utilized transport
   Sodium [extracellular] + Ornithine [cytoplasm] + L-Leucine [extracellular] -> Sodium [cytoplasm] + L-Leucine [cytoplasm] + Ornithine [extracellular]
   Genes: Slc7a6

887. Transport of 3,4-Dihydroxy-L-phenylalanine by LAT1 in association with 4F2hc, across the apical surface of the memebranes.
   L-Dopa [extracellular] + L-Leucine [cytoplasm] -> L-Dopa [cytoplasm] + L-Leucine [extracellular]
   Genes: Slc7a5 and Slc3a2

888. Y+LAT2 Utilized transport
   Sodium [extracellular] + L-Lysine [cytoplasm] + L-Leucine [extracellular] -> Sodium [cytoplasm] + L-Lysine [extracellular] + L-Leucine [cytoplasm]
   Genes: Slc7a6

889. Hydrolysis of Leucylleucine in the small intestine for cellular uptake, EC 3.4.13
   H2O + Leucylleucine <-> 2 L-Leucine  (cytoplasm)
   Genes: Lap3

890. Y+LAT2 Utilized transport
   Sodium [extracellular] + L-Arginine [cytoplasm] + L-Leucine [extracellular] -> Sodium [cytoplasm] + L-Arginine [extracellular] + L-Leucine [cytoplasm]
   Genes: Slc7a6

891. Y+LAT2 Utilized transport
   Sodium [extracellular] + L-Histidine [cytoplasm] + L-Leucine [extracellular] -> Sodium [cytoplasm] + L-Histidine [extracellular] + L-Leucine [cytoplasm]
   Genes: Slc7a6

892. Y+LAT2 Utilized transport
   Sodium [extracellular] + L-Citrulline [cytoplasm] + L-Leucine [extracellular] -> Sodium [cytoplasm] + L-Leucine [cytoplasm] + L-Citrulline [extracellular]
   Genes: Slc7a6

893. Transport of Leucine by y+LAT1 or y+LAT2 with co-transporter of h in small intestine and kidney
   H+ [extracellular] + L-Arginine [cytoplasm] + L-Leucine [extracellular] -> H+ [cytoplasm] + L-Arginine [extracellular] + L-Leucine [cytoplasm]
   Genes: (Slc3a2 and Slc7a6) or (Slc7a7 and Slc3a2)

894. Y+LAT2 Utilized transport
   Sodium [extracellular] + Ornithine [cytoplasm] + L-Asparagine [extracellular] -> Sodium [cytoplasm] + L-Asparagine [cytoplasm] + Ornithine [extracellular]
   Genes: Slc7a6

895. Y+LAT2 Utilized transport
   Sodium [extracellular] + Ornithine [cytoplasm] + L-Homoserine [extracellular] -> Sodium [cytoplasm] + L-Homoserine [cytoplasm] + Ornithine [extracellular]
   Genes: Slc7a6

896. Y+LAT2 Utilized transport
   Sodium [extracellular] + L-Histidine [cytoplasm] + L-Isoleucine [extracellular] -> Sodium [cytoplasm] + L-Histidine [extracellular] + L-Isoleucine [cytoplasm]
   Genes: Slc7a6

897. Y+LAT2 Utilized transport
   Sodium [extracellular] + L-Citrulline [cytoplasm] + L-Isoleucine [extracellular] -> Sodium [cytoplasm] + L-Isoleucine [cytoplasm] + L-Citrulline [extracellular]
   Genes: Slc7a6

898. Y+LAT2 Utilized transport
   Sodium [extracellular] + L-Lysine [cytoplasm] + L-Methionine [extracellular] -> Sodium [cytoplasm] + L-Lysine [extracellular] + L-Methionine [cytoplasm]
   Genes: Slc7a6

899. Y+LAT2 Utilized transport
   Sodium [extracellular] + L-Histidine [cytoplasm] + L-Methionine [extracellular] -> Sodium [cytoplasm] + L-Methionine [cytoplasm] + L-Histidine [extracellular]
   Genes: Slc7a6

900. Y+LAT2 Utilized transport
   Sodium [extracellular] + L-Citrulline [cytoplasm] + L-Methionine [extracellular] -> Sodium [cytoplasm] + L-Methionine [cytoplasm] + L-Citrulline [extracellular]
   Genes: Slc7a6

901. Transport of Methionine by y+LAT1 or y+LAT2 with co-transporter of h in small intestine and kidney
   H+ [extracellular] + L-Arginine [cytoplasm] + L-Methionine [extracellular] -> H+ [cytoplasm] + L-Arginine [extracellular] + L-Methionine [cytoplasm]
   Genes: (Slc3a2 and Slc7a6) or (Slc7a7 and Slc3a2)

902. Y+LAT2 Utilized transport
   Sodium [extracellular] + L-Cysteine [extracellular] + L-Histidine [cytoplasm] -> Sodium [cytoplasm] + L-Cysteine [cytoplasm] + L-Histidine [extracellular]
   Genes: Slc7a6

903. Y+LAT2 Utilized transport
   Sodium [extracellular] + L-Asparagine [extracellular] + L-Histidine [cytoplasm] -> Sodium [cytoplasm] + L-Asparagine [cytoplasm] + L-Histidine [extracellular]
   Genes: Slc7a6

904. Y+LAT2 Utilized transport
   Sodium [extracellular] + L-Homoserine [extracellular] + L-Histidine [cytoplasm] -> Sodium [cytoplasm] + L-Histidine [extracellular] + L-Homoserine [cytoplasm]
   Genes: Slc7a6

905. Y+LAT2 Utilized transport
   Sodium [extracellular] + Glycine [extracellular] + L-Lysine [cytoplasm] -> Sodium [cytoplasm] + Glycine [cytoplasm] + L-Lysine [extracellular]
   Genes: Slc7a6

906. Y+LAT2 Utilized transport
   Sodium [extracellular] + L-Alanine [extracellular] + L-Lysine [cytoplasm] -> Sodium [cytoplasm] + L-Alanine [cytoplasm] + L-Lysine [extracellular]
   Genes: Slc7a6

907. Y+LAT2 Utilized transport
   Sodium [extracellular] + L-Glutamine [extracellular] + L-Lysine [cytoplasm] -> Sodium [cytoplasm] + L-Glutamine [cytoplasm] + L-Lysine [extracellular]
   Genes: Slc7a6

908. Y+LAT2 Utilized transport
   Sodium [extracellular] + L-Cysteine [extracellular] + L-Lysine [cytoplasm] -> Sodium [cytoplasm] + L-Cysteine [cytoplasm] + L-Lysine [extracellular]
   Genes: Slc7a6

909. Y+LAT2 Utilized transport
   Sodium [extracellular] + L-Asparagine [extracellular] + L-Lysine [cytoplasm] -> Sodium [cytoplasm] + L-Asparagine [cytoplasm] + L-Lysine [extracellular]
   Genes: Slc7a6

910. Y+LAT2 Utilized transport
   Sodium [extracellular] + L-Arginine [cytoplasm] + L-Homoserine [extracellular] -> Sodium [cytoplasm] + L-Arginine [extracellular] + L-Homoserine [cytoplasm]
   Genes: Slc7a6

911. Y+LAT2 Utilized transport
   Sodium [extracellular] + L-Citrulline [cytoplasm] + L-Homoserine [extracellular] -> Sodium [cytoplasm] + L-Homoserine [cytoplasm] + L-Citrulline [extracellular]
   Genes: Slc7a6

912. Y+LAT2 Utilized transport
   Sodium [extracellular] + Glycine [extracellular] + L-Citrulline [cytoplasm] -> Sodium [cytoplasm] + Glycine [cytoplasm] + L-Citrulline [extracellular]
   Genes: Slc7a6

913. Y+LAT2 Utilized transport
   Sodium [extracellular] + L-Glutamine [extracellular] + L-Citrulline [cytoplasm] -> Sodium [cytoplasm] + L-Glutamine [cytoplasm] + L-Citrulline [extracellular]
   Genes: Slc7a6

914. Transport of Glutamine by y+LAT1 or y+LAT2 with co-transporter of h in small intestine and kidney
   H+ [extracellular] + L-Glutamine [extracellular] + L-Arginine [cytoplasm] -> H+ [cytoplasm] + L-Glutamine [cytoplasm] + L-Arginine [extracellular]
   Genes: (Slc3a2 and Slc7a6) or (Slc7a7 and Slc3a2)

915. L-glutamine reversible transport via sodium symport
   Sodium [extracellular] + L-Glutamine [extracellular] -> Sodium [cytoplasm] + L-Glutamine [cytoplasm]
   Genes: Slc38a1 or Slc6a14 or Slc38a2 or Slc38a4 or (Slc6a19 and Cltrn) or (Slc6a19 and Ace2)

916. Y+LAT2 Utilized transport
   Sodium [extracellular] + L-Cysteine [extracellular] + L-Arginine [cytoplasm] -> Sodium [cytoplasm] + L-Cysteine [cytoplasm] + L-Arginine [extracellular]
   Genes: Slc7a6

917. Y+LAT2 Utilized transport
   Sodium [extracellular] + L-Cysteine [extracellular] + L-Citrulline [cytoplasm] -> Sodium [cytoplasm] + L-Cysteine [cytoplasm] + L-Citrulline [extracellular]
   Genes: Slc7a6

918. Y+LAT2 Utilized transport
   Sodium [extracellular] + L-Asparagine [extracellular] + L-Arginine [cytoplasm] -> Sodium [cytoplasm] + L-Asparagine [cytoplasm] + L-Arginine [extracellular]
   Genes: Slc7a6

919. Transport of Alanine by y+LAT1 or y+LAT2 with co-transporter of h in small intestine and kidney
   H+ [extracellular] + L-Alanine [extracellular] + L-Arginine [cytoplasm] -> H+ [cytoplasm] + L-Alanine [cytoplasm] + L-Arginine [extracellular]
   Genes: (Slc3a2 and Slc7a6) or (Slc7a7 and Slc3a2)

920. Putrescine excretion  cytosol to extracellular
   Putrescine [cytoplasm] <-> Putrescine [extracellular]

921. HMR 9603
   3 Sodium [extracellular] + 2 Chloride [extracellular] + Glycine Betaine [extracellular] -> 3 Sodium [cytoplasm] + Glycine Betaine [cytoplasm] + 2 Chloride [cytoplasm]
   Genes: Slc6a12

922. GLYBt4 LPAREN 2 RPAREN r
   2 Sodium [extracellular] + Glycine Betaine [extracellular] <-> 2 Sodium [cytoplasm] + Glycine Betaine [cytoplasm]
   Genes: Slc6a12

923. HMR 9613
   2 Sodium [extracellular] + 4-Aminobutanoate [extracellular] + Chloride [extracellular] -> 2 Sodium [cytoplasm] + 4-Aminobutanoate [cytoplasm] + Chloride [cytoplasm]
   Genes: Slc6a13 or Slc6a11 or Slc6a1

924. HMR 9620
   Sodium [extracellular] + Choline [extracellular] + Chloride [extracellular] -> Sodium [cytoplasm] + Choline [cytoplasm] + Chloride [cytoplasm]
   Genes: Slc5a7

925. Na+ / iodide cotransport
   2 Sodium [extracellular] + Iodide [extracellular] <-> 2 Sodium [cytoplasm] + Iodide [cytoplasm]
   Genes: Slc5a5

926. HMR 6989
   Sodium [extracellular] + Iodide [extracellular] -> Sodium [cytoplasm] + Iodide [cytoplasm]
   Genes: Slc5a5

927. Y+LAT2 Utilized transport
   Sodium [extracellular] + L-Asparagine [extracellular] + L-Citrulline [cytoplasm] -> Sodium [cytoplasm] + L-Asparagine [cytoplasm] + L-Citrulline [extracellular]
   Genes: Slc7a6

928. Y+LAT2 Utilized transport
   Sodium [extracellular] + L-Alanine [extracellular] + L-Citrulline [cytoplasm] -> Sodium [cytoplasm] + L-Alanine [cytoplasm] + L-Citrulline [extracellular]
   Genes: Slc7a6

929. HMR 9605
   H+ [cytoplasm] + Sodium [extracellular] + L-Alanine [extracellular] -> H+ [extracellular] + Sodium [cytoplasm] + L-Alanine [cytoplasm]
   Genes: Slc38a5

930. Deoxycytidine transport via diffusion
   Deoxycytidine [extracellular] <-> Deoxycytidine [cytoplasm]
   Genes: Slc29a2

931. DEBRISOQUINEt
   Debrisoquine [extracellular] <-> Debrisoquine [cytoplasm]
   Genes: Slc22a2

932. Deoyguanosine transport via diffusion
   Deoxyguanosine [extracellular] <-> Deoxyguanosine [cytoplasm]
   Genes: Slc29a2

933. Dehydroascorbate transport (uniport)
   Dehydroascorbide [extracellular] <-> Dehydroascorbide [cytoplasm]
   Genes: Slc2a3 or Slc2a1 or Slc2a4

934. Deoxyinosine transport via diffusion
   Deoxyinosine [extracellular] <-> Deoxyinosine [cytoplasm]
   Genes: Slc29a2

935. D lactate transport via proton symport
   H+ [extracellular] + (R)-Lactate [extracellular] <-> H+ [cytoplasm] + (R)-Lactate [cytoplasm]
   Genes: Slc16a7 or Slc16a8 or Slc16a1 or Slc16a3

936. 2,6 dimethylheptanoyl carnitine transport
   2,6 Dimethylheptanoyl Carnitine [cytoplasm] <-> 2,6 Dimethylheptanoyl Carnitine [extracellular]

937. Dopamine 3-0-sulfate transport (diffusion)
   Dopamine 3-O-Sulfate [cytoplasm] -> Dopamine 3-O-Sulfate [extracellular]

938. Xenobiotic transport
   Hydroxylated Ebastine [extracellular] <-> Hydroxylated Ebastine [cytoplasm]

939. Xenobiotic transport
   Ebastine [extracellular] <-> Ebastine [cytoplasm]

940. Transport of Estradiol
   Estradiol [extracellular] <-> Estradiol [cytoplasm]

941. Glucuronidated compound transport
   H2O [cytoplasm] + ATP [cytoplasm] + 16-Glucuronide-Estriol [cytoplasm] -> ADP [cytoplasm] + H+ [cytoplasm] + Orthophosphate [cytoplasm] + 16-Glucuronide-Estriol [extracellular]
   Genes: Abcc1

942. Fatty acid electroneutral transport
   Sodium [cytoplasm] + Hexadecanoate (N-C16:0) [cytoplasm] <-> Sodium [extracellular] + Hexadecanoate (N-C16:0) [extracellular]
   Genes: Slc27a1 or Slc27a4 or Slc27a3

943. Uptake of Hexadecanoate by the enterocytes, EC 6.2.1.3
   ATP [cytoplasm] + CoA [cytoplasm] + Hexadecanoate (N-C16:0) [extracellular] -> AMP [cytoplasm] + Diphosphate [cytoplasm] + Palmitoyl Coenzyme A (N-C16:0 Coenzyme A) [cytoplasm]
   Genes: Slc27a4

944. Fatty acid electroneutral transport
   Sodium [cytoplasm] + Octadecenoate (N-C18:1) [cytoplasm] <-> Sodium [extracellular] + Octadecenoate (N-C18:1) [extracellular]
   Genes: Slc27a1

945. Uptake of octadecenoate by the enterocytes
   ATP [cytoplasm] + CoA [cytoplasm] + Octadecenoate (N-C18:1) [extracellular] -> AMP [cytoplasm] + Diphosphate [cytoplasm] + Octadecenoyl Coenzyme A (N-C18:1 Coenzyme A) [cytoplasm]
   Genes: Slc27a4

946. Fatty acid electroneutral transport
   Sodium [cytoplasm] + Octadecanoate (N-C18:0) [cytoplasm] <-> Sodium [extracellular] + Octadecanoate (N-C18:0) [extracellular]
   Genes: Slc27a1

947. Fatty acid electroneutral transport
   Sodium [cytoplasm] + Arachidic Acid [cytoplasm] <-> Sodium [extracellular] + Arachidic Acid [extracellular]
   Genes: Slc27a5

948. Fatty acid electroneutral transport
   Sodium [cytoplasm] + Adrenic Acid [cytoplasm] <-> Sodium [extracellular] + Adrenic Acid [extracellular]
   Genes: Slc27a5 or Slc27a2

949. Fatty acid electroneutral transport
   Sodium [cytoplasm] + Cervonic Acid, C22:6 N-3 [cytoplasm] <-> Sodium [extracellular] + Cervonic Acid, C22:6 N-3 [extracellular]
   Genes: Slc27a5 or Slc27a2

950. D-fructose transport in via uniport
   D-Fructose [extracellular] <-> D-Fructose [cytoplasm]
   Genes: Slc2a8 or Slc2a2 or Slc2a7 or Slc2a5

951. Blood group intracellular transport
   Iii3Fuc-Nlc6Cer [extracellular] <-> Iii3Fuc-Nlc6Cer [cytoplasm]

952. Blood group intracellular transport
   Lea Glycolipid [extracellular] <-> Lea Glycolipid [cytoplasm]

953. Blood group intracellular transport
   Iv3-A-Neuac,Iii3-A-Fuc-Nlc4Cer [extracellular] <-> Iv3-A-Neuac,Iii3-A-Fuc-Nlc4Cer [cytoplasm]

954. Blood group intracellular transport
   Iv3-A-Neu5Ac,Iii4-A-Fuc-Lc4Cer [extracellular] <-> Iv3-A-Neu5Ac,Iii4-A-Fuc-Lc4Cer [cytoplasm]

955. Blood group intracellular transport
   Ley Glycolipid [extracellular] <-> Ley Glycolipid [cytoplasm]

956. Blood group intracellular transport
   V3Fuc,Iii3Fuc-Nlc6Cer [extracellular] <-> V3Fuc,Iii3Fuc-Nlc6Cer [cytoplasm]

957. Blood group intracellular transport
   (Gal)4 (Glc)1 (GlcNac)3 (LFuc)3 (Cer)1 [extracellular] <-> (Gal)4 (Glc)1 (GlcNac)3 (LFuc)3 (Cer)1 [cytoplasm]

958. Blood group intracellular transport
   (Gal)3 (Glc)1 (GlcNac)2 (LFuc)3 (Cer)1 [extracellular] <-> (Gal)3 (Glc)1 (GlcNac)2 (LFuc)3 (Cer)1 [cytoplasm]

959. Blood group intracellular transport
   Lacto-N-Fucopentaosyl Iii Ceramide [extracellular] <-> Lacto-N-Fucopentaosyl Iii Ceramide [cytoplasm]

960. Blood group intracellular transport
   (Gal)3 (Glc)1 (GlcNac)1 (LFuc)2 (Cer)1 [extracellular] <-> (Gal)3 (Glc)1 (GlcNac)1 (LFuc)2 (Cer)1 [cytoplasm]

961. Transport of Fucosyl Galactosylgloboside
   Fucosyl Galactosylgloboside [cytoplasm] <-> Fucosyl Galactosylgloboside [extracellular]

962. Blood group intracellular transport
   (Gal)6 (Glc)1 (GlcNac)3 (LFuc)2 (Cer)1 [extracellular] <-> (Gal)6 (Glc)1 (GlcNac)3 (LFuc)2 (Cer)1 [cytoplasm]

963. Galactose transport (uniport)
   D-Galactose [extracellular] <-> D-Galactose [cytoplasm]
   Genes: Slc2a8 or Slc2a1 or Slc2a3 or Slc2a2 or Slc2a10

964. Galactose transport via sodium symport
   Sodium [extracellular] + D-Galactose [extracellular] <-> Sodium [cytoplasm] + D-Galactose [cytoplasm]
   Genes: Slc5a2 or Slc5a9 or Slc5a10

965. Glucosamine transport (uniport)
   D-Glucosamine [extracellular] <-> D-Glucosamine [cytoplasm]
   Genes: Slc2a1 or Slc2a4 or Slc2a2

966. Globoside transport
   Globoside [cytoplasm] <-> Globoside [extracellular]

967. Gd1b2 hs transport
   Gd1Beta [cytoplasm] <-> Gd1Beta [extracellular]

968. Gd1c hs  transport
   Gd1C [cytoplasm] <-> Gd1C [extracellular]

969. Glucose transport via membrane vesicle
   D-Glucose [endoplasmic_reticulum] -> D-Glucose [extracellular]

970. Glucose transport  uniport
   D-Glucose [extracellular] <-> D-Glucose [cytoplasm]
   Genes: Slc2a4 or Slc2a9 or Slc2a12 or Slc2a1 or Slc2a6 or Slc2a8 or Slc2a2 or Slc2a7 or Slc2a3 or Slc2a10

Subsystem: Transport, extracellular